# Glycerophospholipid metabolism - Chryseobacterium sp. Y16C
KEGG pathway chrt00564
Organism: Chryseobacterium sp. Y16C (Prokaryotes > Bacteria > Bacteroidota > Chryseobacterium)
Projected from a reference pathway through KEGG orthologs, so not all of it need apply to this organism.
Only part of this genome's gene assignments is listed here.
Class: Metabolism > Lipid metabolism

Reactions:
Phosphatidate => CDP-diacylglycerol. CTP + Phosphatidate <=> Diphosphate + CDP-diacylglycerol (R01799, EC 2.7.7.41). Catalysed by phosphatidate cytidylyltransferase: MKS83_13050.
Phosphatidylglycerol => Cardiolipin. 2 Phosphatidylglycerol <=> Cardiolipin + Glycerol (R07390, EC 2.7.8.-). Catalysed by cardiolipin synthase A/B: cls (MKS83_03930).

Modules complete in this genome:
Phosphatidylethanolamine (PE) biosynthesis, PA => PS => PE (M00093)
